Murein Biosynthesis in an organism or community that the file does not name
Subsystem of SRR9220104.asm1 (Gibbons-Lab/2021_microbiome_course_data), a genome-scale metabolic model of an organism or community that the file does not name. It holds 15 reactions and 19 genes.
The model file names no subsystems; reactions are grouped by the subsystem or pathway that their identifiers have in BiGG, VMH, KEGG or MetaCyc, so a group may be only a fragment of its pathway.

- 2 Undecaprenyl-diphospho-N-acetylmuramoyl-(N-acetylglucosamine)-L-ala-D-glu-meso-2,6-diaminopimeloyl-D-ala-D-ala [cytosol] => 2 H+ [cytosol] + Two linked disacharide pentapeptide murein units (uncrosslinked, middle of chain) [periplasm] + 2 Undecaprenyl diphosphate [cytosol]. Murein polymerizing transglycosylase, encoded by k141_251_233 or k141_251_296 or k141_335_127 or k141_510_69 or (k141_251_296 and k141_441_126) or (k141_335_127 and k141_441_126) or (k141_441_126 and k141_510_69) or (k141_251_238 and k141_251_296 and k141_441_126) or (k141_251_238 and k141_335_127 and k141_441_126) or (k141_251_238 and k141_441_126 and k141_510_69) or (k141_251_238 and k141_441_126 and k141_605_317).
- Two linked disacharide pentapeptide murein units (uncrosslinked, middle of chain) => D-Alanine + Two disacharide linked murein units, pentapeptide crosslinked tetrapeptide (A2pm->D-ala) (middle of chain) in the periplasm. Murein crosslinking transpeptidase 1A:(A2pm->D-ala) (periplasm), encoded by k141_251_233 or k141_251_296 or k141_335_127 or k141_521_102 or (k141_251_233 and k141_251_296 and k141_521_102) or (k141_251_233 and k141_335_127 and k141_521_102).
- H2O + Two disacharide linked murein units, pentapeptide crosslinked tetrapeptide (A2pm->D-ala) (middle of chain) => D-Alanine + Two disacharide linked murein units, tetrapeptide corsslinked tetrapeptide (A2pm->D-ala) (middle of chain) in the periplasm. Murein D,D-carboxypeptidase (murein5px4p) (periplasm) (EC 3.4.16.4), encoded by k141_107_121 or k141_442_290 or k141_442_533 or k141_510_155 or k141_521_99 or k141_605_291.
- H2O + Two disacharide linked murein units, pentapeptide crosslinked tetrapeptide (A2pm->D-ala) (middle of chain) => D-Alanyl-D-alanine + Two disacharide linked murein units, tripeptide crosslinked tetrapeptide (A2pm->D-ala) (middle of chain) in the periplasm. Murein L,D-carboxypeptidase (murein5px4p) (periplasm) (EC 3.4.17.13), encoded by k141_31_30 or k141_441_255 or k141_441_83 or k141_442_283 or k141_442_556.
- Two linked disacharide pentapeptide murein units (uncrosslinked, middle of chain) => D-Alanyl-D-alanine + Two disacharide linked murein units, pentapeptide corsslinked tripeptide (A2pm->A2pm) (middle of chain) in the periplasm. Murein crosslinking transpeptidase 1B:(A2pm->A2pm) (periplasm), encoded by k141_251_296 or k141_31_30 or k141_335_127 or k141_441_255 or k141_521_102.
- H2O + Two disacharide linked murein units, pentapeptide corsslinked tripeptide (A2pm->A2pm) (middle of chain) => D-Alanyl-D-alanine + Two disacharide linked murein units, tripeptide crosslinked tripeptide (A2pm->A2pm) (middle of chain) in the periplasm. Murein L,D-carboxypeptidase (murein5px3p) (periplasm) (EC 3.4.17.13), encoded by k141_31_30 or k141_441_255 or k141_441_83 or k141_442_283 or k141_442_556.
- H2O + Two linked disacharide pentapeptide murein units (uncrosslinked, middle of chain) => D-Alanine + Two linked disacharide pentapeptide and tetrapeptide murein units (uncrosslinked, middle of chain) in the periplasm. Murein D,D-carboxypeptidase (murein5p5p) (periplasm) (EC 3.4.16.4), encoded by k141_107_121 or k141_442_290 or k141_442_533 or k141_510_155 or k141_521_99 or k141_605_291.
- H2O + Two linked disacharide pentapeptide and tetrapeptide murein units (uncrosslinked, middle of chain) => D-Alanine + Two linked disacharide tetrapeptide murein units (uncrosslinked, middle of chain) in the periplasm. Murein D,D-carboxypeptidase (murein5p4p) (periplasm) (EC 3.4.16.4), encoded by k141_107_121 or k141_442_290 or k141_442_533 or k141_510_155 or k141_521_99 or k141_605_291.
- H2O + Two linked disacharide tetrapeptide murein units (uncrosslinked, middle of chain) => D-Alanine + Two linked disacharide tetrapeptide and tripeptide murein units (uncrosslinked, middle of chain) in the periplasm. Murein L,D-carboxypeptidase (murein4p4p) (periplasm) (EC 3.4.17.13), encoded by k141_31_30 or k141_441_255 or k141_441_83 or k141_442_283 or k141_442_556.
- H2O + Two linked disacharide tetrapeptide and tripeptide murein units (uncrosslinked, middle of chain) => D-Alanine + Two linked disacharide tripeptide murein units (uncrosslinked, middle of chain) in the periplasm. Murein L,D-carboxypeptidase (murein4p3p) (periplasm) (EC 3.4.17.13), encoded by k141_31_30 or k141_441_255 or k141_441_83 or k141_442_283 or k141_442_556.
- H2O + Two linked disacharide pentapeptide murein units (uncrosslinked, middle of chain) => D-Alanyl-D-alanine + Two linked disacharide pentapeptide and tripeptide murein units (uncrosslinked, middle of chain) in the periplasm. Murein L,D-carboxypeptidase (murein5p5p) (periplasm) (EC 3.4.17.13), encoded by k141_31_30 or k141_441_255 or k141_441_83 or k141_442_283 or k141_442_556.
- H2O + Two linked disacharide pentapeptide and tripeptide murein units (uncrosslinked, middle of chain) => D-Alanine + Two linked disacharide tetrapeptide and tripeptide murein units (uncrosslinked, middle of chain) in the periplasm. Murein D,D-carboxypeptidase (murein5p3p) (periplasm) (EC 3.4.16.4), encoded by k141_107_121 or k141_442_290 or k141_442_533 or k141_510_155 or k141_521_99 or k141_605_291.
- Two linked disacharide pentapeptide murein units (uncrosslinked, middle of chain) [periplasm] + Undecaprenyl-diphospho-N-acetylmuramoyl-(N-acetylglucosamine)-L-ala-D-glu-meso-2,6-diaminopimeloyl-D-ala-D-ala [cytosol] => H+ [cytosol] + Three linked disacharide pentapeptide murein units (uncrosslinked, middle of chain) [periplasm] + Undecaprenyl diphosphate [cytosol]. Murein polymerizing transglycosylase 2 (three linked units), encoded by k141_251_296 or k141_335_127 or k141_510_69 or (k141_251_296 and k141_441_126) or (k141_335_127 and k141_441_126) or (k141_441_126 and k141_510_69) or (k141_251_238 and k141_251_296 and k141_441_126) or (k141_251_238 and k141_335_127 and k141_441_126) or (k141_251_238 and k141_441_126 and k141_510_69) or (k141_251_238 and k141_441_126 and k141_605_317).
- Three linked disacharide pentapeptide murein units (uncrosslinked, middle of chain) => 2 D-Alanine + Three disacharide linked murein units (pentapeptide crosslinked tetrapeptide (A2pm->D-ala) tetrapeptide corsslinked tetrapeptide (A2pm->D-ala)) (middle of chain) in the periplasm. Murein crosslinking transpeptidase 1A:(A2pm->D-ala) (periplasm), encoded by k141_251_233 or k141_251_296 or k141_335_127 or k141_521_102 or (k141_251_233 and k141_251_296 and k141_521_102) or (k141_251_233 and k141_335_127 and k141_521_102).
- H2O + Three disacharide linked murein units (pentapeptide crosslinked tetrapeptide (A2pm->D-ala) tetrapeptide corsslinked tetrapeptide (A2pm->D-ala)) (middle of chain) => D-Alanine + Three disacharide linked murein units (tetrapeptide crosslinked tetrapeptide (A2pm->D-ala) & tetrapeptide corsslinked tetrapeptide (A2pm->D-ala)) (middle of chain) in the periplasm. Murein D,D-carboxypeptidase (murein5px4px4p) (periplasm) (EC 3.4.16.4), encoded by k141_107_121 or k141_442_290 or k141_442_533 or k141_510_155 or k141_521_99 or k141_605_291.

Genes: k141_251_233, k141_251_296, k141_335_127, k141_521_102, k141_31_30, k141_441_255, k141_107_121, k141_442_290, k141_442_533, k141_510_155, k141_521_99, k141_605_291, k141_441_83, k141_442_283, k141_442_556, k141_510_69, k141_441_126, k141_251_238, k141_605_317